One subsystem of iPfal17 (maureencarey/paradigm), a genome-scale metabolic model of an organism or community that the file does not name: 116 reactions and 30 genes.

1. glycerol-3-phosphate dehydrogenase (NAD+), EC 1.1.1.8
   Dihydroxyacetone_phosphate + H + Nicotinamide adenine dinucleotide reduced -> Glycerol 3 phosphate + NAD+  (apicoplast)
   Genes: PF11_0157

2. glycerol-3-phosphate O-acyltransferase, EC 2.3.1.15
   Dodecanoyl ACP n C120ACP + Glycerol 3 phosphate -> 1 dodecanoyl sn glycerol 3 phosphate + acyl carrier protein  (apicoplast)
   Genes: (PF13_0100) or (PFL0620c)

3. 1-acylglycerol-3-phosphate O-acyltransferase, EC 2.3.1.51
   1 dodecanoyl sn glycerol 3 phosphate + Dodecanoyl ACP n C120ACP -> acyl carrier protein + 1 2 didodecanoyl sn glycerol 3 phosphate  (apicoplast)
   Genes: PF14_0421

4. glycerol-3-phosphate O-acyltransferase, EC 2.3.1.15
   Glycerol 3 phosphate + Myristoyl ACP n C140ACP -> 1 tetradecanoyl sn glycerol 3 phosphate + acyl carrier protein  (apicoplast)
   Genes: (PF13_0100) or (PFL0620c)

5. 1-acylglycerol-3-phosphate O-acyltransferase, EC 2.3.1.51
   1 tetradecanoyl sn glycerol 3 phosphate + Myristoyl ACP n C140ACP -> acyl carrier protein + 1 2 ditetradecanoyl sn glycerol 3 phosphate  (apicoplast)
   Genes: PF14_0421

6. glycerol-3-phosphate O-acyltransferase, EC 2.3.1.15
   Glycerol 3 phosphate + cis tetradec 7 enoyl acyl carrier protein n C141 -> 1 tetradec 7 enoyl sn glycerol 3 phosphate + acyl carrier protein  (apicoplast)
   Genes: (PF13_0100) or (PFL0620c)

7. 1-acylglycerol-3-phosphate O-acyltransferase, EC 2.3.1.51
   1 tetradec 7 enoyl sn glycerol 3 phosphate + cis tetradec 7 enoyl acyl carrier protein n C141 -> acyl carrier protein + 1 2 ditetradec 7 enoyl sn glycerol 3 phosphate  (apicoplast)
   Genes: PF14_0421

8. glycerol-3-phosphate O-acyltransferase, EC 2.3.1.15
   Glycerol 3 phosphate + Palmitoyl ACP n C160ACP -> 1 hexadecanoyl sn glycerol 3 phosphate + acyl carrier protein  (apicoplast)
   Genes: (PF13_0100) or (PFL0620c)

9. 1-acylglycerol-3-phosphate O-acyltransferase, EC 2.3.1.51
   1 hexadecanoyl sn glycerol 3 phosphate + Palmitoyl ACP n C160ACP -> acyl carrier protein + 1 2 dihexadecanoyl sn glycerol 3 phosphate  (apicoplast)
   Genes: PF14_0421

10. glycerol-3-phosphate O-acyltransferase, EC 2.3.1.15
   Glycerol 3 phosphate + cis hexadec 9 enoyl acyl carrier protein n C161 -> 1 hexadec 9 enoyl sn glycerol 3 phosphate + acyl carrier protein  (apicoplast)
   Genes: (PF13_0100) or (PFL0620c)

11. 1-acylglycerol-3-phosphate O-acyltransferase, EC 2.3.1.51
   1 hexadec 9 enoyl sn glycerol 3 phosphate + cis hexadec 9 enoyl acyl carrier protein n C161 -> acyl carrier protein + 1 2 dihexadec 9 enoyl sn glycerol 3 phosphate  (apicoplast)
   Genes: PF14_0421

12. glycerol-3-phosphate O-acyltransferase, EC 2.3.1.15
   Glycerol 3 phosphate + Octadecanoyl ACP n C180ACP -> 1 octadecanoyl sn glycerol 3 phosphate + acyl carrier protein  (apicoplast)
   Genes: (PF13_0100) or (PFL0620c)

13. 1-acylglycerol-3-phosphate O-acyltransferase, EC 2.3.1.51
   1 octadecanoyl sn glycerol 3 phosphate + Octadecanoyl ACP n C180ACP -> acyl carrier protein + 1 2 dioctadecanoyl sn glycerol 3 phosphate  (apicoplast)
   Genes: PF14_0421

14. glycerol-3-phosphate O-acyltransferase, EC 2.3.1.15
   Glycerol 3 phosphate + cis octadec 11 enoyl acyl carrier protein n C181 -> 1 octadec 11 enoyl sn glycerol 3 phosphate + acyl carrier protein  (apicoplast)
   Genes: (PF13_0100) or (PFL0620c)

15. 1-acylglycerol-3-phosphate O-acyltransferase, EC 2.3.1.51
   1 octadec 11 enoyl sn glycerol 3 phosphate + cis octadec 11 enoyl acyl carrier protein n C181 -> acyl carrier protein + 1 2 dioctadec 11 enoyl sn glycerol 3 phosphate  (apicoplast)
   Genes: PF14_0421

16. diacylglycerol kinase, EC 2.7.1.107
   1 2 Diacyl sn glycerol didodecanoyl n C120 + ATP -> ADP + H + 1 2 didodecanoyl sn glycerol 3 phosphate  (cytoplasm)
   Genes: (PF14_0681) or (PFI1485c)

17. phospholipase A2, EC 3.1.1.4
   H2O + 1 2 didodecanoyl sn glycerol 3 phosphate -> 1 dodecanoyl sn glycerol 3 phosphate + Dodecanoate n C120 + H  (cytoplasm)
   Genes: PFB0410c

18. lysophospholipase, EC 3.1.1.5
   1 dodecanoyl sn glycerol 3 phosphate + H2O -> Dodecanoate n C120 + Glycerol 3 phosphate + H  (cytoplasm)
   Genes: (PF07_0005) or (PF07_0040) or (PF10_0379) or (PF14_0017) or (PF14_0737) or (PF14_0738)

19. diacylglycerol kinase, EC 2.7.1.107
   1 2 Diacyl sn glycerol ditetradecanoyl n C140 + ATP -> ADP + H + 1 2 ditetradecanoyl sn glycerol 3 phosphate  (cytoplasm)
   Genes: (PF14_0681) or (PFI1485c)

20. phospholipase A2, EC 3.1.1.4
   H2O + 1 2 ditetradecanoyl sn glycerol 3 phosphate -> 1 tetradecanoyl sn glycerol 3 phosphate + H + tetradecanoate n C140  (cytoplasm)
   Genes: PFB0410c

21. lysophospholipase, EC 3.1.1.5
   1 tetradecanoyl sn glycerol 3 phosphate + H2O -> Glycerol 3 phosphate + H + tetradecanoate n C140  (cytoplasm)
   Genes: (PF07_0005) or (PF07_0040) or (PF10_0379) or (PF14_0017) or (PF14_0737) or (PF14_0738)

22. diacylglycerol kinase, EC 2.7.1.107
   1 2 Diacyl sn glycerol ditetradec 7 enoyl n C141 + ATP -> ADP + H + 1 2 ditetradec 7 enoyl sn glycerol 3 phosphate  (cytoplasm)
   Genes: (PF14_0681) or (PFI1485c)

23. phospholipase A2, EC 3.1.1.4
   H2O + 1 2 ditetradec 7 enoyl sn glycerol 3 phosphate -> 1 tetradec 7 enoyl sn glycerol 3 phosphate + H + tetradecenoate n C141  (cytoplasm)
   Genes: PFB0410c

24. lysophospholipase, EC 3.1.1.5
   1 tetradec 7 enoyl sn glycerol 3 phosphate + H2O -> Glycerol 3 phosphate + H + tetradecenoate n C141  (cytoplasm)
   Genes: (PF07_0005) or (PF07_0040) or (PF10_0379) or (PF14_0017) or (PF14_0737) or (PF14_0738)

25. diacylglycerol kinase, EC 2.7.1.107
   1 2 Diacyl sn glycerol dihexadecanoyl n C160 + ATP -> ADP + H + 1 2 dihexadecanoyl sn glycerol 3 phosphate  (cytoplasm)
   Genes: (PF14_0681) or (PFI1485c)

26. phospholipase A2, EC 3.1.1.4
   H2O + 1 2 dihexadecanoyl sn glycerol 3 phosphate -> 1 hexadecanoyl sn glycerol 3 phosphate + H + Hexadecanoate n C160  (cytoplasm)
   Genes: PFB0410c

27. lysophospholipase, EC 3.1.1.5
   1 hexadecanoyl sn glycerol 3 phosphate + H2O -> Glycerol 3 phosphate + H + Hexadecanoate n C160  (cytoplasm)
   Genes: (PF07_0005) or (PF07_0040) or (PF10_0379) or (PF14_0017) or (PF14_0737) or (PF14_0738)

28. diacylglycerol kinase, EC 2.7.1.107
   1 2 Diacyl sn glycerol dihexadec 9 enoyl n C161 + ATP -> ADP + H + 1 2 dihexadec 9 enoyl sn glycerol 3 phosphate  (cytoplasm)
   Genes: (PF14_0681) or (PFI1485c)

29. phospholipase A2, EC 3.1.1.4
   H2O + 1 2 dihexadec 9 enoyl sn glycerol 3 phosphate -> 1 hexadec 9 enoyl sn glycerol 3 phosphate + H + Hexadecenoate n C161  (cytoplasm)
   Genes: PFB0410c

30. lysophospholipase, EC 3.1.1.5
   1 hexadec 9 enoyl sn glycerol 3 phosphate + H2O -> Glycerol 3 phosphate + H + Hexadecenoate n C161  (cytoplasm)
   Genes: (PF07_0005) or (PF07_0040) or (PF10_0379) or (PF14_0017) or (PF14_0737) or (PF14_0738)

31. diacylglycerol kinase, EC 2.7.1.107
   1 2 Diacyl sn glycerol dioctadecanoyl n C180 + ATP -> ADP + H + 1 2 dioctadecanoyl sn glycerol 3 phosphate  (cytoplasm)
   Genes: (PF14_0681) or (PFI1485c)

32. phospholipase A2, EC 3.1.1.4
   H2O + 1 2 dioctadecanoyl sn glycerol 3 phosphate -> 1 octadecanoyl sn glycerol 3 phosphate + H + octadecanoate n C180  (cytoplasm)
   Genes: PFB0410c

33. lysophospholipase, EC 3.1.1.5
   1 octadecanoyl sn glycerol 3 phosphate + H2O -> Glycerol 3 phosphate + H + octadecanoate n C180  (cytoplasm)
   Genes: (PF07_0005) or (PF07_0040) or (PF10_0379) or (PF14_0017) or (PF14_0737) or (PF14_0738)

34. diacylglycerol kinase, EC 2.7.1.107
   1 2 Diacyl sn glycerol dioctadec 11 enoyl n C181 + ATP -> ADP + H + 1 2 dioctadec 11 enoyl sn glycerol 3 phosphate  (cytoplasm)
   Genes: (PF14_0681) or (PFI1485c)

35. phospholipase A2, EC 3.1.1.4
   H2O + 1 2 dioctadec 11 enoyl sn glycerol 3 phosphate -> 1 octadec 11 enoyl sn glycerol 3 phosphate + H + octadecenoate n C181  (cytoplasm)
   Genes: PFB0410c

36. lysophospholipase, EC 3.1.1.5
   1 octadec 11 enoyl sn glycerol 3 phosphate + H2O -> Glycerol 3 phosphate + H + octadecenoate n C181  (cytoplasm)
   Genes: (PF07_0005) or (PF07_0040) or (PF10_0379) or (PF14_0017) or (PF14_0737) or (PF14_0738)

37. lysophospholipase, EC 3.1.1.5
   2 dodecanoyl sn glycerol 3 phosphate + H2O -> Dodecanoate n C120 + Glycerol 3 phosphate + 2 H  (cytoplasm)
   Genes: (PF07_0005) or (PF07_0040) or (PF10_0379) or (PF14_0017) or (PF14_0737) or (PF14_0738)

38. lysophospholipase, EC 3.1.1.5
   2 tetradecanoyl sn glycerol 3 phosphate + H2O -> Glycerol 3 phosphate + 2 H + tetradecanoate n C140  (cytoplasm)
   Genes: (PF07_0005) or (PF07_0040) or (PF10_0379) or (PF14_0017) or (PF14_0737) or (PF14_0738)

39. lysophospholipase, EC 3.1.1.5
   2 tetradec 7 enoyl sn glycerol 3 phosphate + H2O -> Glycerol 3 phosphate + 2 H + tetradecenoate n C141  (cytoplasm)
   Genes: (PF07_0005) or (PF07_0040) or (PF10_0379) or (PF14_0017) or (PF14_0737) or (PF14_0738)

40. lysophospholipase, EC 3.1.1.5
   2 hexadecanoyl sn glycerol 3 phosphate + H2O -> Glycerol 3 phosphate + 2 H + Hexadecanoate n C160  (cytoplasm)
   Genes: (PF07_0005) or (PF07_0040) or (PF10_0379) or (PF14_0017) or (PF14_0737) or (PF14_0738)

41. lysophospholipase, EC 3.1.1.5
   2 hexadec 9 enoyl sn glycerol 3 phosphate + H2O -> Glycerol 3 phosphate + 2 H + Hexadecenoate n C161  (cytoplasm)
   Genes: (PF07_0005) or (PF07_0040) or (PF10_0379) or (PF14_0017) or (PF14_0737) or (PF14_0738)

42. lysophospholipase, EC 3.1.1.5
   2 octadecanoyl sn glycerol 3 phosphate + H2O -> Glycerol 3 phosphate + 2 H + octadecanoate n C180  (cytoplasm)
   Genes: (PF07_0005) or (PF07_0040) or (PF10_0379) or (PF14_0017) or (PF14_0737) or (PF14_0738)

43. lysophospholipase, EC 3.1.1.5
   2 octadec 11 enoyl sn glycerol 3 phosphate + H2O -> Glycerol 3 phosphate + 2 H + octadecenoate n C181  (cytoplasm)
   Genes: (PF07_0005) or (PF07_0040) or (PF10_0379) or (PF14_0017) or (PF14_0737) or (PF14_0738)

44. lysophospholipase, EC 3.1.1.5
   2 Acyl sn glycero 3 phosphoethanolamine n C120 + H2O -> Dodecanoate n C120 + sn Glycero 3 phosphoethanolamine + H  (cytoplasm)
   Genes: (PF07_0005) or (PF07_0040) or (PF10_0379) or (PF14_0017) or (PF14_0737) or (PF14_0738)

45. lysophospholipase, EC 3.1.1.5
   2 Acyl sn glycero 3 phosphoethanolamine n C140 + H2O -> sn Glycero 3 phosphoethanolamine + H + tetradecanoate n C140  (cytoplasm)
   Genes: (PF07_0005) or (PF07_0040) or (PF10_0379) or (PF14_0017) or (PF14_0737) or (PF14_0738)

46. lysophospholipase, EC 3.1.1.5
   2 Acyl sn glycero 3 phosphoethanolamine n C141 + H2O -> sn Glycero 3 phosphoethanolamine + H + tetradecenoate n C141  (cytoplasm)
   Genes: (PF07_0005) or (PF07_0040) or (PF10_0379) or (PF14_0017) or (PF14_0737) or (PF14_0738)

47. lysophospholipase, EC 3.1.1.5
   2 Acyl sn glycero 3 phosphoethanolamine n C160 + H2O -> sn Glycero 3 phosphoethanolamine + H + Hexadecanoate n C160  (cytoplasm)
   Genes: (PF07_0005) or (PF07_0040) or (PF10_0379) or (PF14_0017) or (PF14_0737) or (PF14_0738)

48. lysophospholipase, EC 3.1.1.5
   2 Acyl sn glycero 3 phosphoethanolamine n C161 + H2O -> sn Glycero 3 phosphoethanolamine + H + Hexadecenoate n C161  (cytoplasm)
   Genes: (PF07_0005) or (PF07_0040) or (PF10_0379) or (PF14_0017) or (PF14_0737) or (PF14_0738)

49. lysophospholipase, EC 3.1.1.5
   2 Acyl sn glycero 3 phosphoethanolamine n C180 + H2O -> sn Glycero 3 phosphoethanolamine + H + octadecanoate n C180  (cytoplasm)
   Genes: (PF07_0005) or (PF07_0040) or (PF10_0379) or (PF14_0017) or (PF14_0737) or (PF14_0738)

50. lysophospholipase, EC 3.1.1.5
   2 Acyl sn glycero 3 phosphoethanolamine n C181 + H2O -> sn Glycero 3 phosphoethanolamine + H + octadecenoate n C181  (cytoplasm)
   Genes: (PF07_0005) or (PF07_0040) or (PF10_0379) or (PF14_0017) or (PF14_0737) or (PF14_0738)

51. lysophospholipase, EC 3.1.1.5
   2 Acyl sn glycero 3 phosphoglycerol n C120 + H2O -> Dodecanoate n C120 + Glycerophosphoglycerol + H  (cytoplasm)
   Genes: (PF07_0005) or (PF07_0040) or (PF10_0379) or (PF14_0017) or (PF14_0737) or (PF14_0738)

52. lysophospholipase, EC 3.1.1.5
   2 Acyl sn glycero 3 phosphoglycerol n C140 + H2O -> Glycerophosphoglycerol + H + tetradecanoate n C140  (cytoplasm)
   Genes: (PF07_0005) or (PF07_0040) or (PF10_0379) or (PF14_0017) or (PF14_0737) or (PF14_0738)

53. lysophospholipase, EC 3.1.1.5
   2 Acyl sn glycero 3 phosphoglycerol n C141 + H2O -> Glycerophosphoglycerol + H + tetradecenoate n C141  (cytoplasm)
   Genes: (PF07_0005) or (PF07_0040) or (PF10_0379) or (PF14_0017) or (PF14_0737) or (PF14_0738)

54. lysophospholipase, EC 3.1.1.5
   2 Acyl sn glycero 3 phosphoglycerol n C160 + H2O -> Glycerophosphoglycerol + H + Hexadecanoate n C160  (cytoplasm)
   Genes: (PF07_0005) or (PF07_0040) or (PF10_0379) or (PF14_0017) or (PF14_0737) or (PF14_0738)

55. lysophospholipase, EC 3.1.1.5
   2 Acyl sn glycero 3 phosphoglycerol n C161 + H2O -> Glycerophosphoglycerol + H + Hexadecenoate n C161  (cytoplasm)
   Genes: (PF07_0005) or (PF07_0040) or (PF10_0379) or (PF14_0017) or (PF14_0737) or (PF14_0738)

56. lysophospholipase, EC 3.1.1.5
   2 Acyl sn glycero 3 phosphoglycerol n C180 + H2O -> Glycerophosphoglycerol + H + octadecanoate n C180  (cytoplasm)
   Genes: (PF07_0005) or (PF07_0040) or (PF10_0379) or (PF14_0017) or (PF14_0737) or (PF14_0738)

57. lysophospholipase, EC 3.1.1.5
   2 Acyl sn glycero 3 phosphoglycerol n C181 + H2O -> Glycerophosphoglycerol + H + octadecenoate n C181  (cytoplasm)
   Genes: (PF07_0005) or (PF07_0040) or (PF10_0379) or (PF14_0017) or (PF14_0737) or (PF14_0738)

58. phospholipase C, EC 3.1.4.3
   H2O + phosphatidylinositol -> diacylglycerol + H + 1D myo Inositol 1 phosphate  (cytoplasm)
   Genes: PF10_0132

59. phospholipase A2, EC 3.1.1.4
   H2O + phosphatidylethanolamine didodecanoyl n C120 -> 1 Acyl sn glycero 3 phosphoethanolamine n C120 + Dodecanoate n C120 + H  (cytoplasm)
   Genes: PFB0410c

60. lysophospholipase, EC 3.1.1.5
   1 Acyl sn glycero 3 phosphoethanolamine n C120 + H2O -> Dodecanoate n C120 + sn Glycero 3 phosphoethanolamine + H  (cytoplasm)
   Genes: (PF07_0005) or (PF07_0040) or (PF10_0379) or (PF14_0017) or (PF14_0737) or (PF14_0738)

61. phospholipase A2, EC 3.1.1.4
   H2O + phosphatidylethanolamine ditetradecanoyl n C140 -> 1 Acyl sn glycero 3 phosphoethanolamine n C140 + H + tetradecanoate n C140  (cytoplasm)
   Genes: PFB0410c

62. lysophospholipase, EC 3.1.1.5
   1 Acyl sn glycero 3 phosphoethanolamine n C140 + H2O -> sn Glycero 3 phosphoethanolamine + H + tetradecanoate n C140  (cytoplasm)
   Genes: (PF07_0005) or (PF07_0040) or (PF10_0379) or (PF14_0017) or (PF14_0737) or (PF14_0738)

63. phospholipase A2, EC 3.1.1.4
   H2O + phosphatidylethanolamine ditetradec 7 enoyl n C141 -> 1 Acyl sn glycero 3 phosphoethanolamine n C141 + H + tetradecenoate n C141  (cytoplasm)
   Genes: PFB0410c

64. lysophospholipase, EC 3.1.1.5
   1 Acyl sn glycero 3 phosphoethanolamine n C141 + H2O -> sn Glycero 3 phosphoethanolamine + H + tetradecenoate n C141  (cytoplasm)
   Genes: (PF07_0005) or (PF07_0040) or (PF10_0379) or (PF14_0017) or (PF14_0737) or (PF14_0738)

65. phospholipase A2, EC 3.1.1.4
   H2O + phosphatidylethanolamine dihexadecanoyl n C160 -> 1 Acyl sn glycero 3 phosphoethanolamine n C160 + H + Hexadecanoate n C160  (cytoplasm)
   Genes: PFB0410c

66. lysophospholipase, EC 3.1.1.5
   1 Acyl sn glycero 3 phosphoethanolamine n C160 + H2O -> sn Glycero 3 phosphoethanolamine + H + Hexadecanoate n C160  (cytoplasm)
   Genes: (PF07_0005) or (PF07_0040) or (PF10_0379) or (PF14_0017) or (PF14_0737) or (PF14_0738)

67. phospholipase A2, EC 3.1.1.4
   H2O + phosphatidylethanolamine dihexadec 9enoyl n C161 -> 1 Acyl sn glycero 3 phosphoethanolamine n C161 + H + Hexadecenoate n C161  (cytoplasm)
   Genes: PFB0410c

68. lysophospholipase, EC 3.1.1.5
   1 Acyl sn glycero 3 phosphoethanolamine n C161 + H2O -> sn Glycero 3 phosphoethanolamine + H + Hexadecenoate n C161  (cytoplasm)
   Genes: (PF07_0005) or (PF07_0040) or (PF10_0379) or (PF14_0017) or (PF14_0737) or (PF14_0738)

69. phospholipase A2, EC 3.1.1.4
   H2O + phosphatidylethanolamine dioctadecanoyl n C180 -> 1 Acyl sn glycero 3 phosphoethanolamine n C180 + H + octadecanoate n C180  (cytoplasm)
   Genes: PFB0410c

70. lysophospholipase, EC 3.1.1.5
   1 Acyl sn glycero 3 phosphoethanolamine n C180 + H2O -> sn Glycero 3 phosphoethanolamine + H + octadecanoate n C180  (cytoplasm)
   Genes: (PF07_0005) or (PF07_0040) or (PF10_0379) or (PF14_0017) or (PF14_0737) or (PF14_0738)

71. phospholipase A2, EC 3.1.1.4
   H2O + phosphatidylethanolamine dioctadec 11 enoyl n C181 -> 1 Acyl sn glycero 3 phosphoethanolamine n C181 + H + octadecenoate n C181  (cytoplasm)
   Genes: PFB0410c

72. lysophospholipase, EC 3.1.1.5
   1 Acyl sn glycero 3 phosphoethanolamine n C181 + H2O -> sn Glycero 3 phosphoethanolamine + H + octadecenoate n C181  (cytoplasm)
   Genes: (PF07_0005) or (PF07_0040) or (PF10_0379) or (PF14_0017) or (PF14_0737) or (PF14_0738)

73. phospholipase A2, EC 3.1.1.4
   H2O + Phosphatidylglycerol didodecanoyl n C120 -> 1 Acyl sn glycero 3 phosphoglycerol n C120 + Dodecanoate n C120 + H  (cytoplasm)
   Genes: PFB0410c

74. lysophospholipase, EC 3.1.1.5
   1 Acyl sn glycero 3 phosphoglycerol n C120 + H2O -> Dodecanoate n C120 + Glycerophosphoglycerol + H  (cytoplasm)
   Genes: (PF07_0005) or (PF07_0040) or (PF10_0379) or (PF14_0017) or (PF14_0737) or (PF14_0738)

75. phospholipase A2, EC 3.1.1.4
   H2O + Phosphatidylglycerol ditetradecanoyl n C140 -> 1 Acyl sn glycero 3 phosphoglycerol n C140 + H + tetradecanoate n C140  (cytoplasm)
   Genes: PFB0410c

76. lysophospholipase, EC 3.1.1.5
   1 Acyl sn glycero 3 phosphoglycerol n C140 + H2O -> Glycerophosphoglycerol + H + tetradecanoate n C140  (cytoplasm)
   Genes: (PF07_0005) or (PF07_0040) or (PF10_0379) or (PF14_0017) or (PF14_0737) or (PF14_0738)

77. phospholipase A2, EC 3.1.1.4
   H2O + Phosphatidylglycerol ditetradec 7 enoyl n C141 -> 1 Acyl sn glycero 3 phosphoglycerol n C141 + H + tetradecenoate n C141  (cytoplasm)
   Genes: PFB0410c

78. lysophospholipase, EC 3.1.1.5
   1 Acyl sn glycero 3 phosphoglycerol n C141 + H2O -> Glycerophosphoglycerol + H + tetradecenoate n C141  (cytoplasm)
   Genes: (PF07_0005) or (PF07_0040) or (PF10_0379) or (PF14_0017) or (PF14_0737) or (PF14_0738)

79. phospholipase A2, EC 3.1.1.4
   H2O + Phosphatidylglycerol dihexadecanoyl n C160 -> 1 Acyl sn glycero 3 phosphoglycerol n C160 + H + Hexadecanoate n C160  (cytoplasm)
   Genes: PFB0410c

80. lysophospholipase, EC 3.1.1.5
   1 Acyl sn glycero 3 phosphoglycerol n C160 + H2O -> Glycerophosphoglycerol + H + Hexadecanoate n C160  (cytoplasm)
   Genes: (PF07_0005) or (PF07_0040) or (PF10_0379) or (PF14_0017) or (PF14_0737) or (PF14_0738)

81. phospholipase A2, EC 3.1.1.4
   H2O + Phosphatidylglycerol dihexadec 9 enoyl n C161 -> 1 Acyl sn glycero 3 phosphoglycerol n C161 + H + Hexadecenoate n C161  (cytoplasm)
   Genes: PFB0410c

82. lysophospholipase, EC 3.1.1.5
   1 Acyl sn glycero 3 phosphoglycerol n C161 + H2O -> Glycerophosphoglycerol + H + Hexadecenoate n C161  (cytoplasm)
   Genes: (PF07_0005) or (PF07_0040) or (PF10_0379) or (PF14_0017) or (PF14_0737) or (PF14_0738)

83. phospholipase A2, EC 3.1.1.4
   H2O + Phosphatidylglycerol dioctadecanoyl n C180 -> 1 Acyl sn glycero 3 phosphoglycerol n C180 + H + octadecanoate n C180  (cytoplasm)
   Genes: PFB0410c

84. lysophospholipase, EC 3.1.1.5
   1 Acyl sn glycero 3 phosphoglycerol n C180 + H2O -> Glycerophosphoglycerol + H + octadecanoate n C180  (cytoplasm)
   Genes: (PF07_0005) or (PF07_0040) or (PF10_0379) or (PF14_0017) or (PF14_0737) or (PF14_0738)

85. phospholipase A2, EC 3.1.1.4
   H2O + Phosphatidylglycerol dioctadec 11 enoyl n C181 -> 1 Acyl sn glycero 3 phosphoglycerol n C181 + H + octadecenoate n C181  (cytoplasm)
   Genes: PFB0410c

86. lysophospholipase, EC 3.1.1.5
   1 Acyl sn glycero 3 phosphoglycerol n C181 + H2O -> Glycerophosphoglycerol + H + octadecenoate n C181  (cytoplasm)
   Genes: (PF07_0005) or (PF07_0040) or (PF10_0379) or (PF14_0017) or (PF14_0737) or (PF14_0738)

87. stearoyl-CoA 9-desaturase, EC 1.14.19.1
   H + Nicotinamide adenine dinucleotide phosphate reduced + O2 + Tetradecanoyl CoA n C140CoA -> 2 H2O + NADP+ + Tetradecenoyl CoA n C141CoA  (cytoplasm)
   Genes: PFE0555w

88. stearoyl-CoA 9-desaturase, EC 1.14.19.1
   H + Nicotinamide adenine dinucleotide phosphate reduced + O2 + Palmitoyl CoA n C160CoA -> 2 H2O + Hexadecenoyl CoA n C161CoA + NADP+  (cytoplasm)
   Genes: PFE0555w

89. stearoyl-CoA 9-desaturase, EC 1.14.19.1
   H + Nicotinamide adenine dinucleotide phosphate reduced + O2 + Stearoyl CoA n C180CoA -> 2 H2O + NADP+ + Octadecenoyl CoA n C181CoA  (cytoplasm)
   Genes: PFE0555w

90. stearoyl-CoA 9-desaturase, EC 1.14.19.1
   H + Nicotinamide adenine dinucleotide phosphate reduced + O2 + Octadecenoyl CoA n C181CoA -> 2 H2O + NADP+ + Octadecynoyl CoA n C182CoA  (cytoplasm)
   Genes: PFE0555w

91. phosphatidylcholine-sterol O-acyltransferase, EC 2.3.1.43
   holesterol + Phosphatidylcholine -> lysophosphatidylcholine + cholesterol_ester  (cytoplasm)
   Genes: PFF1420w

92. lysophospholipase, EC 3.1.1.5
   2 Acyl sn glycero 3 phosphoethanolamine n C120 + Phosphatidylglycerol didodecanoyl n C120 -> acyl phosphatidylglycerol n C120 + sn Glycero 3 phosphoethanolamine  (cytoplasm)
   Genes: (PF07_0005) or (PF07_0040) or (PF10_0379) or (PF14_0017) or (PF14_0737) or (PF14_0738)

93. lysophospholipase, EC 3.1.1.5
   2 Acyl sn glycero 3 phosphoethanolamine n C140 + Phosphatidylglycerol ditetradecanoyl n C140 -> acyl phosphatidylglycerol n C140 + sn Glycero 3 phosphoethanolamine  (cytoplasm)
   Genes: (PF07_0005) or (PF07_0040) or (PF10_0379) or (PF14_0017) or (PF14_0737) or (PF14_0738)

94. lysophospholipase, EC 3.1.1.5
   2 Acyl sn glycero 3 phosphoethanolamine n C141 + Phosphatidylglycerol ditetradec 7 enoyl n C141 -> acyl phosphatidylglycerol n C141 + sn Glycero 3 phosphoethanolamine  (cytoplasm)
   Genes: (PF07_0005) or (PF07_0040) or (PF10_0379) or (PF14_0017) or (PF14_0737) or (PF14_0738)

95. lysophospholipase, EC 3.1.1.5
   2 Acyl sn glycero 3 phosphoethanolamine n C160 + Phosphatidylglycerol dihexadecanoyl n C160 -> acyl phosphatidylglycerol n C160 + sn Glycero 3 phosphoethanolamine  (cytoplasm)
   Genes: (PF07_0005) or (PF07_0040) or (PF10_0379) or (PF14_0017) or (PF14_0737) or (PF14_0738)

96. lysophospholipase, EC 3.1.1.5
   2 Acyl sn glycero 3 phosphoethanolamine n C161 + Phosphatidylglycerol dihexadec 9 enoyl n C161 -> acyl phosphatidylglycerol n C161 + sn Glycero 3 phosphoethanolamine  (cytoplasm)
   Genes: (PF07_0005) or (PF07_0040) or (PF10_0379) or (PF14_0017) or (PF14_0737) or (PF14_0738)

97. lysophospholipase, EC 3.1.1.5
   2 Acyl sn glycero 3 phosphoethanolamine n C180 + Phosphatidylglycerol dioctadecanoyl n C180 -> acyl phosphatidylglycerol n C180 + sn Glycero 3 phosphoethanolamine  (cytoplasm)
   Genes: (PF07_0005) or (PF07_0040) or (PF10_0379) or (PF14_0017) or (PF14_0737) or (PF14_0738)

98. lysophospholipase, EC 3.1.1.5
   2 Acyl sn glycero 3 phosphoethanolamine n C181 + Phosphatidylglycerol dioctadec 11 enoyl n C181 -> acyl phosphatidylglycerol n C181 + sn Glycero 3 phosphoethanolamine  (cytoplasm)
   Genes: (PF07_0005) or (PF07_0040) or (PF10_0379) or (PF14_0017) or (PF14_0737) or (PF14_0738)

99. lysophospholipase, EC 3.1.1.5
   2 Acyl sn glycero 3 phosphoglycerol n C120 + Phosphatidylglycerol didodecanoyl n C120 -> acyl phosphatidylglycerol n C120 + Glycerophosphoglycerol  (cytoplasm)
   Genes: (PF07_0005) or (PF07_0040) or (PF10_0379) or (PF14_0017) or (PF14_0737) or (PF14_0738)

100. lysophospholipase, EC 3.1.1.5
   2 Acyl sn glycero 3 phosphoglycerol n C140 + Phosphatidylglycerol ditetradecanoyl n C140 -> acyl phosphatidylglycerol n C140 + Glycerophosphoglycerol  (cytoplasm)
   Genes: (PF07_0005) or (PF07_0040) or (PF10_0379) or (PF14_0017) or (PF14_0737) or (PF14_0738)

101. lysophospholipase, EC 3.1.1.5
   2 Acyl sn glycero 3 phosphoglycerol n C141 + Phosphatidylglycerol ditetradec 7 enoyl n C141 -> acyl phosphatidylglycerol n C141 + Glycerophosphoglycerol  (cytoplasm)
   Genes: (PF07_0005) or (PF07_0040) or (PF10_0379) or (PF14_0017) or (PF14_0737) or (PF14_0738)

102. lysophospholipase, EC 3.1.1.5
   2 Acyl sn glycero 3 phosphoglycerol n C160 + Phosphatidylglycerol dihexadecanoyl n C160 -> acyl phosphatidylglycerol n C160 + Glycerophosphoglycerol  (cytoplasm)
   Genes: (PF07_0005) or (PF07_0040) or (PF10_0379) or (PF14_0017) or (PF14_0737) or (PF14_0738)

103. lysophospholipase, EC 3.1.1.5
   2 Acyl sn glycero 3 phosphoglycerol n C161 + Phosphatidylglycerol dihexadec 9 enoyl n C161 -> acyl phosphatidylglycerol n C161 + Glycerophosphoglycerol  (cytoplasm)
   Genes: (PF07_0005) or (PF07_0040) or (PF10_0379) or (PF14_0017) or (PF14_0737) or (PF14_0738)

104. lysophospholipase, EC 3.1.1.5
   2 Acyl sn glycero 3 phosphoglycerol n C180 + Phosphatidylglycerol dioctadecanoyl n C180 -> acyl phosphatidylglycerol n C180 + Glycerophosphoglycerol  (cytoplasm)
   Genes: (PF07_0005) or (PF07_0040) or (PF10_0379) or (PF14_0017) or (PF14_0737) or (PF14_0738)

105. Lysophospholipase L2 (acyltransferase, 2-acyl-glycerophosphoglycerol, n-C18:1)
   2 Acyl sn glycero 3 phosphoglycerol n C181 + Phosphatidylglycerol dioctadec 11 enoyl n C181 -> acyl phosphatidylglycerol n C181 + Glycerophosphoglycerol  (cytoplasm)
   Genes: (PF07_0005) or (PF07_0040) or (PF10_0379) or (PF14_0017) or (PF14_0737) or (PF14_0738)

106. FACOAL100t2pp[ap], EC 6.2.1.3
   ATP + Coenzyme_A + Decanoate n C100 -> AMP + Decanoyl CoA n C100CoA + Diphosphate  (apicoplast)
   Genes: (MAL13P1_485) or (PF07_0129) or (PF14_0751) or (PF14_0761) or (PFB0685c) or (PFB0695c) or (PFC0050c) or (PFD0085c) or (PFE1250w) or (PFF0945c) or (PFL1880w) or (PFL2570w) or (PFL0035c)

107. FACOAL120t2pp[ap], EC 6.2.1.3
   ATP + Coenzyme_A + Dodecanoate n C120 -> AMP + Dodecanoyl CoA n C120CoA + Diphosphate  (apicoplast)
   Genes: (MAL13P1_485) or (PF07_0129) or (PF14_0751) or (PF14_0761) or (PFB0685c) or (PFB0695c) or (PFC0050c) or (PFD0085c) or (PFE1250w) or (PFF0945c) or (PFL1880w) or (PFL2570w) or (PFL0035c)

108. FACOAL140t2pp[ap], EC 6.2.1.3
   ATP + Coenzyme_A + tetradecanoate n C140 -> AMP + Diphosphate + Tetradecanoyl CoA n C140CoA  (apicoplast)
   Genes: (MAL13P1_485) or (PF07_0129) or (PF14_0751) or (PF14_0761) or (PFB0685c) or (PFB0695c) or (PFC0050c) or (PFD0085c) or (PFE1250w) or (PFF0945c) or (PFL1880w) or (PFL2570w) or (PFL0035c)

109. FACOAL141t2pp[ap], EC 6.2.1.3
   ATP + Coenzyme_A + tetradecenoate n C141 -> AMP + Diphosphate + Tetradecenoyl CoA n C141CoA  (apicoplast)
   Genes: (MAL13P1_485) or (PF07_0129) or (PF14_0751) or (PF14_0761) or (PFB0685c) or (PFB0695c) or (PFC0050c) or (PFD0085c) or (PFE1250w) or (PFF0945c) or (PFL1880w) or (PFL2570w) or (PFL0035c)

110. FACOAL160t2pp[ap], EC 6.2.1.3
   ATP + Coenzyme_A + Hexadecanoate n C160 -> AMP + Palmitoyl CoA n C160CoA + Diphosphate  (apicoplast)
   Genes: (MAL13P1_485) or (PF07_0129) or (PF14_0751) or (PF14_0761) or (PFB0685c) or (PFB0695c) or (PFC0050c) or (PFD0085c) or (PFE1250w) or (PFF0945c) or (PFL1880w) or (PFL2570w) or (PFL0035c)

111. FACOAL161t2pp[ap], EC 6.2.1.3
   ATP + Coenzyme_A + Hexadecenoate n C161 -> AMP + Hexadecenoyl CoA n C161CoA + Diphosphate  (apicoplast)
   Genes: (MAL13P1_485) or (PF07_0129) or (PF14_0751) or (PF14_0761) or (PFB0685c) or (PFB0695c) or (PFC0050c) or (PFD0085c) or (PFE1250w) or (PFF0945c) or (PFL1880w) or (PFL2570w) or (PFL0035c)

112. FACOAL180t2pp[ap], EC 6.2.1.3
   ATP + Coenzyme_A + octadecanoate n C180 -> AMP + Diphosphate + Stearoyl CoA n C180CoA  (apicoplast)
   Genes: (MAL13P1_485) or (PF07_0129) or (PF14_0751) or (PF14_0761) or (PFB0685c) or (PFB0695c) or (PFC0050c) or (PFD0085c) or (PFE1250w) or (PFF0945c) or (PFL1880w) or (PFL2570w) or (PFL0035c)

113. FACOAL181t2pp[ap], EC 6.2.1.3
   ATP + Coenzyme_A + octadecenoate n C181 -> AMP + Octadecenoyl CoA n C181CoA + Diphosphate  (apicoplast)
   Genes: (MAL13P1_485) or (PF07_0129) or (PF14_0751) or (PF14_0761) or (PFB0685c) or (PFB0695c) or (PFC0050c) or (PFD0085c) or (PFE1250w) or (PFF0945c) or (PFL1880w) or (PFL2570w) or (PFL0035c)

114. FACOAL60t2pp[ap], EC 6.2.1.3
   ATP + Coenzyme_A + Hexanoate n C60 -> AMP + Hexanoyl CoA n C60CoA + Diphosphate  (apicoplast)
   Genes: (MAL13P1_485) or (PF07_0129) or (PF14_0751) or (PF14_0761) or (PFB0685c) or (PFB0695c) or (PFC0050c) or (PFD0085c) or (PFE1250w) or (PFF0945c) or (PFL1880w) or (PFL2570w) or (PFL0035c)

115. FACOAL80t2pp[ap], EC 6.2.1.3
   ATP + Coenzyme_A + octanoate n C80 -> AMP + Octanoyl CoA n C80CoA + Diphosphate  (apicoplast)
   Genes: (MAL13P1_485) or (PF07_0129) or (PF14_0751) or (PF14_0761) or (PFB0685c) or (PFB0695c) or (PFC0050c) or (PFD0085c) or (PFE1250w) or (PFF0945c) or (PFL1880w) or (PFL2570w) or (PFL0035c)

116. Glycerol 3 phosphate dehydrogenase  NAD, EC 1.1.1.8
   Dihydroxyacetone_phosphate + H + Nicotinamide adenine dinucleotide reduced -> Glycerol 3 phosphate + NAD+  (cytoplasm)
   Genes: (PFL0780w) or (PF11_0157)

Subsystem: Lipids UtilizationPhospholipids